# Biosynthesis of secondary metabolites - Helicobacter pylori Puno135 (part 1 of 2)
KEGG pathway heu01110
Organism: Helicobacter pylori Puno135 (Prokaryotes > Bacteria > Campylobacterota > Helicobacter)
Projected from a reference pathway through KEGG orthologs, so not all of it need apply to this organism.
Class: Pathway map

Heme biosynthesis, plants and bacteria, glutamate => heme (module M00121, complete in this genome):
1) L-Glutamate <=> L-Glutamyl-tRNA(Glu). tRNA(Glu) + L-Glutamate + ATP <=> L-Glutamyl-tRNA(Glu) + Diphosphate + AMP (R05578, EC 6.1.1.17). Catalysed by glutamyl-tRNA synthetase: gltX (HPPN135_02330).
2) L-Glutamyl-tRNA(Glu) <=> (S)-4-Amino-5-oxopentanoate. L-Glutamyl-tRNA(Glu) + NADPH + H+ <=> (S)-4-Amino-5-oxopentanoate + tRNA(Glu) + NADP+ (R04109, EC 1.2.1.70). Catalysed by glutamyl-tRNA reductase: hemA (HPPN135_01235).
3) (S)-4-Amino-5-oxopentanoate <=> 5-Aminolevulinate. 5-Aminolevulinate <=> (S)-4-Amino-5-oxopentanoate (R02272, EC 5.4.3.8). Catalysed by glutamate-1-semialdehyde 2,1-aminomutase: HPPN135_01575.
4) 5-Aminolevulinate <=> Porphobilinogen. 2 5-Aminolevulinate <=> Porphobilinogen + 2 H2O (R00036, EC 4.2.1.24). Catalysed by porphobilinogen synthase: HPPN135_00815.
5) Porphobilinogen <=> Hydroxymethylbilane. 4 Porphobilinogen + H2O <=> Hydroxymethylbilane + 4 Ammonia (R00084, EC 2.5.1.61). Catalysed by hydroxymethylbilane synthase: hemC (HPPN135_01225).
6) Hydroxymethylbilane <=> Uroporphyrinogen III. Hydroxymethylbilane <=> Uroporphyrinogen III + H2O (R03165, EC 4.2.1.75). Catalysed by uroporphyrinogen-III synthase: hemD (HPPN135_06270).
7) Uroporphyrinogen III <=> Coproporphyrinogen III. Uroporphyrinogen III <=> Coproporphyrinogen III + 4 CO2 (R03197, EC 4.1.1.37). Catalysed by uroporphyrinogen decarboxylase: hemE (HPPN135_02990).
8) Coproporphyrinogen III <=> Protoporphyrinogen IX. Coproporphyrinogen III + 2 S-Adenosyl-L-methionine <=> Protoporphyrinogen IX + 2 CO2 + 2 L-Methionine + 2 5'-Deoxyadenosine (R06895, EC 1.3.98.3). Catalysed by oxygen-independent coproporphyrinogen III oxidase: HPPN135_03285.
9) Protoporphyrinogen IX => Protoporphyrin. Protoporphyrinogen IX + 3 Acceptor <=> Protoporphyrin + 3 Reduced acceptor (R12605, EC 1.3.99.-). Catalysed by protoporphyrinogen IX oxidase: HPPN135_07515.
10) Protoporphyrin <=> Heme. Protoporphyrin + Fe2+ <=> Heme + 2 H+ (R00310, EC 4.98.1.1). Catalysed by protoporphyrin/coproporphyrin ferrochelatase: hemH (HPPN135_05505).

Shikimate pathway, phosphoenolpyruvate + erythrose-4P => chorismate (module M00022, complete in this genome):
1) Phosphoenolpyruvate + D-Erythrose 4-phosphate <=> 2-Dehydro-3-deoxy-D-arabino-heptonate 7-phosphate. Phosphoenolpyruvate + D-Erythrose 4-phosphate + H2O <=> 2-Dehydro-3-deoxy-D-arabino-heptonate 7-phosphate + Orthophosphate (R01826, EC 2.5.1.54). Catalysed by 3-deoxy-7-phosphoheptulonate synthase: HPPN135_00665.
2) 2-Dehydro-3-deoxy-D-arabino-heptonate 7-phosphate <=> 3-Dehydroquinate. 2-Dehydro-3-deoxy-D-arabino-heptonate 7-phosphate <=> 3-Dehydroquinate + Orthophosphate (R03083, EC 4.2.3.4). Catalysed by 3-dehydroquinate synthase: aroB (HPPN135_01460).
3) 3-Dehydroquinate <=> 3-Dehydroshikimate. 3-Dehydroquinate <=> 3-Dehydroshikimate + H2O (R03084, EC 4.2.1.10). Catalysed by 3-dehydroquinate dehydratase II: HPPN135_02095.
4) 3-Dehydroshikimate <=> Shikimate. Shikimate + NADP+ <=> 3-Dehydroshikimate + NADPH + H+ (R02413, EC 1.1.1.25). Catalysed by shikimate dehydrogenase: aroE (HPPN135_06420).
5) Shikimate <=> Shikimate 3-phosphate. ATP + Shikimate <=> ADP + Shikimate 3-phosphate (R02412, EC 2.7.1.71). Catalysed by shikimate kinase: aroK (HPPN135_00790).
6) Shikimate 3-phosphate <=> 5-O-(1-Carboxyvinyl)-3-phosphoshikimate. Phosphoenolpyruvate + Shikimate 3-phosphate <=> Orthophosphate + 5-O-(1-Carboxyvinyl)-3-phosphoshikimate (R03460, EC 2.5.1.19). Catalysed by 3-phosphoshikimate 1-carboxyvinyltransferase: HPPN135_05340.
7) 5-O-(1-Carboxyvinyl)-3-phosphoshikimate <=> Chorismate. 5-O-(1-Carboxyvinyl)-3-phosphoshikimate <=> Chorismate + Orthophosphate (R01714, EC 4.2.3.5). Catalysed by chorismate synthase: HPPN135_03275.

Tryptophan biosynthesis, chorismate => tryptophan (module M00023, complete in this genome):
1) Chorismate <=> Anthranilate. Chorismate + Ammonia <=> Anthranilate + Pyruvate + H2O (R00985, EC 4.1.3.27). Catalysed by anthranilate synthase component I: HPPN135_06585; anthranilate synthase component II: HPPN135_06580. Alternatively: Chorismate + L-Glutamine <=> Anthranilate + Pyruvate + L-Glutamate (R00986, EC 4.1.3.27). Catalysed by anthranilate synthase component I: HPPN135_06585; anthranilate synthase component II: HPPN135_06580.
2) Anthranilate <=> N-(5-Phospho-D-ribosyl)anthranilate. N-(5-Phospho-D-ribosyl)anthranilate + Diphosphate <=> Anthranilate + 5-Phospho-alpha-D-ribose 1-diphosphate (R01073, EC 2.4.2.18). Catalysed by anthranilate phosphoribosyltransferase: trpD (HPPN135_06575).
3) N-(5-Phospho-D-ribosyl)anthranilate <=> 1-(2-Carboxyphenylamino)-1-deoxy-D-ribulose 5-phosphate (R03509, EC 5.3.1.24). Catalysed by indole-3-glycerol phosphate synthase / phosphoribosylanthranilate isomerase: HPPN135_06570.
4) 1-(2-Carboxyphenylamino)-1-deoxy-D-ribulose 5-phosphate <=> Indoleglycerol phosphate. 1-(2-Carboxyphenylamino)-1-deoxy-D-ribulose 5-phosphate <=> Indoleglycerol phosphate + CO2 + H2O (R03508, EC 4.1.1.48). Catalysed by indole-3-glycerol phosphate synthase: HPPN135_01425; indole-3-glycerol phosphate synthase / phosphoribosylanthranilate isomerase: HPPN135_06570.
5) Indoleglycerol phosphate <=> L-Tryptophan. L-Serine + Indoleglycerol phosphate <=> L-Tryptophan + D-Glyceraldehyde 3-phosphate + H2O (R02722, EC 4.2.1.20). Catalysed by tryptophan synthase alpha chain: trpA (HPPN135_06560); tryptophan synthase beta chain: HPPN135_06565.

Threonine biosynthesis, aspartate => homoserine => threonine (module M00018, complete in this genome):
1) L-Aspartate <=> 4-Phospho-L-aspartate. ATP + L-Aspartate <=> ADP + 4-Phospho-L-aspartate (R00480, EC 2.7.2.4). Catalysed by aspartate kinase: HPPN135_06300.
2) 4-Phospho-L-aspartate <=> L-Aspartate 4-semialdehyde. L-Aspartate 4-semialdehyde + Orthophosphate + NADP+ <=> 4-Phospho-L-aspartate + NADPH + H+ (R02291, EC 1.2.1.11). Catalysed by aspartate-semialdehyde dehydrogenase: HPPN135_06100.
3) L-Aspartate 4-semialdehyde <=> L-Homoserine. L-Homoserine + NAD+ <=> L-Aspartate 4-semialdehyde + NADH + H+ (R01773, EC 1.1.1.3). Catalysed by homoserine dehydrogenase: HPPN135_04045. Alternatively: L-Homoserine + NADP+ <=> L-Aspartate 4-semialdehyde + NADPH + H+ (R01775, EC 1.1.1.3). Catalysed by homoserine dehydrogenase: HPPN135_04045.
4) L-Homoserine <=> O-Phospho-L-homoserine. ATP + L-Homoserine <=> ADP + O-Phospho-L-homoserine (R01771, EC 2.7.1.39). Catalysed by homoserine kinase: HPPN135_02030.
5) O-Phospho-L-homoserine <=> L-Threonine. O-Phospho-L-homoserine + H2O <=> L-Threonine + Orthophosphate (R01466, EC 4.2.3.1). Catalysed by threonine synthase: HPPN135_00500.

Cysteine biosynthesis, serine => cysteine (module M00021, complete in this genome):
1) L-Serine <=> O-Acetyl-L-serine. L-Serine + Acetyl-CoA <=> O-Acetyl-L-serine + CoA (R00586, EC 2.3.1.30). Catalysed by serine O-acetyltransferase: HPPN135_06210.
2) O-Acetyl-L-serine + Hydrogen sulfide <=> L-Cysteine. O-Acetyl-L-serine + Hydrogen sulfide <=> L-Cysteine + Acetate (R00897, EC 2.5.1.47). Catalysed by cysteine synthase: HPPN135_00545.

Riboflavin biosynthesis, plants and bacteria, GTP => riboflavin/FMN/FAD (module M00125, partly present):
1) GTP <=> 2,5-Diamino-6-(5-phospho-D-ribosylamino)pyrimidin-4(3H)-one. GTP + 4 H2O <=> Formate + 2,5-Diamino-6-(5-phospho-D-ribosylamino)pyrimidin-4(3H)-one + 2 Orthophosphate (R00425, EC 3.5.4.25). Catalysed by GTP cyclohydrolase II: ribA (HPPN135_03950); 3,4-dihydroxy 2-butanone 4-phosphate synthase / GTP cyclohydrolase II: HPPN135_03960.
2) 2,5-Diamino-6-(5-phospho-D-ribosylamino)pyrimidin-4(3H)-one <=> 5-Amino-6-(5'-phosphoribosylamino)uracil. 2,5-Diamino-6-(5-phospho-D-ribosylamino)pyrimidin-4(3H)-one + H2O <=> 5-Amino-6-(5'-phosphoribosylamino)uracil + Ammonia (R03459, EC 3.5.4.26). Catalysed by diaminohydroxyphosphoribosylaminopyrimidine deaminase / 5-amino-6-(5-phosphoribosylamino)uracil reductase: HPPN135_07615.
3) 5-Amino-6-(5'-phosphoribosylamino)uracil <=> 5-Amino-6-(5'-phospho-D-ribitylamino)uracil. 5-Amino-6-(5'-phospho-D-ribitylamino)uracil + NADP+ <=> 5-Amino-6-(5'-phosphoribosylamino)uracil + NADPH + H+ (R03458, EC 1.1.1.193). Catalysed by diaminohydroxyphosphoribosylaminopyrimidine deaminase / 5-amino-6-(5-phosphoribosylamino)uracil reductase: HPPN135_07615.
4) 5-Amino-6-(5'-phospho-D-ribitylamino)uracil <=> 5-Amino-6-(1-D-ribitylamino)uracil. Reaction R07280. No gene is listed for this step.
5) New starting compound: D-Ribulose 5-phosphate <=> L-3,4-Dihydroxybutan-2-one 4-phosphate. D-Ribulose 5-phosphate <=> L-3,4-Dihydroxybutan-2-one 4-phosphate + Formate (R07281, EC 4.1.99.12). Catalysed by 3,4-dihydroxy 2-butanone 4-phosphate synthase / GTP cyclohydrolase II: HPPN135_03960.
6) 5-Amino-6-(1-D-ribitylamino)uracil + L-3,4-Dihydroxybutan-2-one 4-phosphate <=> 6,7-Dimethyl-8-(D-ribityl)lumazine. 5-Amino-6-(1-D-ribitylamino)uracil + L-3,4-Dihydroxybutan-2-one 4-phosphate <=> 6,7-Dimethyl-8-(D-ribityl)lumazine + 2 H2O + Orthophosphate (R04457, EC 2.5.1.78). Catalysed by 6,7-dimethyl-8-ribityllumazine synthase: ribH (HPPN135_00010).
7) 6,7-Dimethyl-8-(D-ribityl)lumazine <=> Riboflavin. 2 6,7-Dimethyl-8-(D-ribityl)lumazine <=> Riboflavin + 5-Amino-6-(1-D-ribitylamino)uracil (R00066, EC 2.5.1.9). Catalysed by riboflavin synthase: HPPN135_08065.
8) Riboflavin <=> FMN. ATP + Riboflavin <=> ADP + FMN (R00549, EC 2.7.1.26). Catalysed by riboflavin kinase / FMN adenylyltransferase: HPPN135_01850.
9) FMN <=> FAD. ATP + FMN <=> Diphosphate + FAD (R00161, EC 2.7.7.2). Catalysed by riboflavin kinase / FMN adenylyltransferase: HPPN135_01850.

C5 isoprenoid biosynthesis, non-mevalonate pathway (module M00096, partly present):
1) D-Glyceraldehyde 3-phosphate + Pyruvate <=> 1-Deoxy-D-xylulose 5-phosphate. Pyruvate + D-Glyceraldehyde 3-phosphate <=> 1-Deoxy-D-xylulose 5-phosphate + CO2 (R05636, EC 2.2.1.7). Catalysed by 1-deoxy-D-xylulose-5-phosphate synthase: HPPN135_01800.
2) 1-Deoxy-D-xylulose 5-phosphate <=> 2-C-Methyl-D-erythritol 4-phosphate. 2-C-Methyl-D-erythritol 4-phosphate + NADP+ <=> 1-Deoxy-D-xylulose 5-phosphate + NADPH + H+ (R05688, EC 1.1.1.267). Catalysed by 1-deoxy-D-xylulose-5-phosphate reductoisomerase: HPPN135_01105.
3) 2-C-Methyl-D-erythritol 4-phosphate <=> 4-(Cytidine 5'-diphospho)-2-C-methyl-D-erythritol. 2-C-Methyl-D-erythritol 4-phosphate + CTP <=> 4-(Cytidine 5'-diphospho)-2-C-methyl-D-erythritol + Diphosphate (R05633, EC 2.7.7.60). Catalysed by 2-C-methyl-D-erythritol 4-phosphate cytidylyltransferase / 2-C-methyl-D-erythritol 2,4-cyclodiphosphate synthase: ispDF (HPPN135_02190).
4) 4-(Cytidine 5'-diphospho)-2-C-methyl-D-erythritol <=> 2-Phospho-4-(cytidine 5'-diphospho)-2-C-methyl-D-erythritol. 4-(Cytidine 5'-diphospho)-2-C-methyl-D-erythritol + ATP <=> 2-Phospho-4-(cytidine 5'-diphospho)-2-C-methyl-D-erythritol + ADP (R05634, EC 2.7.1.148). Catalysed by 4-diphosphocytidyl-2-C-methyl-D-erythritol kinase: HPPN135_07290.
5) 2-Phospho-4-(cytidine 5'-diphospho)-2-C-methyl-D-erythritol <=> 2-C-Methyl-D-erythritol 2,4-cyclodiphosphate. 2-Phospho-4-(cytidine 5'-diphospho)-2-C-methyl-D-erythritol <=> 2-C-Methyl-D-erythritol 2,4-cyclodiphosphate + CMP (R05637, EC 4.6.1.12). Catalysed by 2-C-methyl-D-erythritol 4-phosphate cytidylyltransferase / 2-C-methyl-D-erythritol 2,4-cyclodiphosphate synthase: ispDF.
6) 2-C-Methyl-D-erythritol 2,4-cyclodiphosphate <=> 1-Hydroxy-2-methyl-2-butenyl 4-diphosphate. 2-C-Methyl-D-erythritol 2,4-cyclodiphosphate + 2 Reduced ferredoxin <=> 1-Hydroxy-2-methyl-2-butenyl 4-diphosphate + H2O + 2 Oxidized ferredoxin (R08689, EC 1.17.7.1). Catalysed by (E)-4-hydroxy-3-methylbut-2-enyl-diphosphate synthase: ispG (HPPN135_03095). Alternatively: 1-Hydroxy-2-methyl-2-butenyl 4-diphosphate + H2O + Oxidized flavodoxin <=> 2-C-Methyl-D-erythritol 2,4-cyclodiphosphate + Reduced flavodoxin (R10859, EC 1.17.7.3). Catalysed by (E)-4-hydroxy-3-methylbut-2-enyl-diphosphate synthase: ispG.
7) 1-Hydroxy-2-methyl-2-butenyl 4-diphosphate <=> Isopentenyl diphosphate. 1-Hydroxy-2-methyl-2-butenyl 4-diphosphate + 2 Reduced ferredoxin + 2 H+ <=> Isopentenyl diphosphate + 2 Oxidized ferredoxin + H2O (R05884, EC 1.17.7.4). Catalysed by 4-hydroxy-3-methylbut-2-en-1-yl diphosphate reductase: ispH (HPPN135_05345).
8) Isopentenyl diphosphate <=> Dimethylallyl diphosphate. Reaction R01123. No gene is listed for this step.

Lysine biosynthesis, DAP aminotransferase pathway, aspartate => lysine (module M00527, partly present):
1) L-Aspartate <=> 4-Phospho-L-aspartate. Reaction R00480 (HPPN135_06300), as in step 1 of module M00018.
2) 4-Phospho-L-aspartate <=> L-Aspartate 4-semialdehyde. Reaction R02291 (HPPN135_06100), as in step 2 of module M00018.
3) L-Aspartate 4-semialdehyde <=> (2S,4S)-4-Hydroxy-2,3,4,5-tetrahydrodipicolinate. L-Aspartate 4-semialdehyde + Pyruvate <=> (2S,4S)-4-Hydroxy-2,3,4,5-tetrahydrodipicolinate + H2O (R10147, EC 4.3.3.7). Catalysed by 4-hydroxy-tetrahydrodipicolinate synthase: HPPN135_02220.
4) (2S,4S)-4-Hydroxy-2,3,4,5-tetrahydrodipicolinate <=> 2,3,4,5-Tetrahydrodipicolinate. 2,3,4,5-Tetrahydrodipicolinate + NAD+ + H2O <=> (2S,4S)-4-Hydroxy-2,3,4,5-tetrahydrodipicolinate + NADH + H+ (R04198, EC 1.17.1.8). Catalysed by 4-hydroxy-tetrahydrodipicolinate reductase: HPPN135_02495. Alternatively: 2,3,4,5-Tetrahydrodipicolinate + NADP+ + H2O <=> (2S,4S)-4-Hydroxy-2,3,4,5-tetrahydrodipicolinate + NADPH + H+ (R04199, EC 1.17.1.8). Catalysed by 4-hydroxy-tetrahydrodipicolinate reductase: HPPN135_02495.
5) 2,3,4,5-Tetrahydrodipicolinate <=> LL-2,6-Diaminoheptanedioate. Reaction R07613. No gene is listed for this step.
6) LL-2,6-Diaminoheptanedioate <=> meso-2,6-Diaminoheptanedioate (R02735, EC 5.1.1.7). Catalysed by diaminopimelate epimerase: dapF (HPPN135_02790).
7) meso-2,6-Diaminoheptanedioate <=> L-Lysine. meso-2,6-Diaminoheptanedioate <=> L-Lysine + CO2 (R00451, EC 4.1.1.20). Catalysed by diaminopimelate decarboxylase: HPPN135_01495.

Valine/isoleucine biosynthesis, pyruvate => valine / 2-oxobutanoate => isoleucine (module M00019, partly present):
1) Pyruvate <=> (S)-2-Acetolactate. Reaction R00226. No gene is listed for this step.
2) (S)-2-Acetolactate <=> 3-Hydroxy-3-methyl-2-oxobutanoic acid (R05071, EC 1.1.1.86). Catalysed by ketol-acid reductoisomerase: HPPN135_01690.
3) 3-Hydroxy-3-methyl-2-oxobutanoic acid <=> (R)-2,3-Dihydroxy-3-methylbutanoate. (R)-2,3-Dihydroxy-3-methylbutanoate + NADP+ <=> 3-Hydroxy-3-methyl-2-oxobutanoic acid + NADPH + H+ (R04440, EC 1.1.1.86). Catalysed by ketol-acid reductoisomerase: HPPN135_01690.
Alternative to steps 2-3: (S)-2-Acetolactate => (R)-2,3-Dihydroxy-3-methylbutanoate. (R)-2,3-Dihydroxy-3-methylbutanoate + NADP+ <=> (S)-2-Acetolactate + NADPH + H+ (R04439, EC 1.1.1.86). Catalysed by ketol-acid reductoisomerase: HPPN135_01690.
4) (R)-2,3-Dihydroxy-3-methylbutanoate <=> 3-Methyl-2-oxobutanoic acid. Reaction R04441. No gene is listed for this step.
5) 3-Methyl-2-oxobutanoic acid <=> L-Valine. L-Valine + 2-Oxoglutarate <=> 3-Methyl-2-oxobutanoic acid + L-Glutamate (R01214, EC 2.6.1.42). Catalysed by branched-chain amino acid aminotransferase: HPPN135_07425.
6) New starting compound: 2-Oxobutanoate <=> (S)-2-Aceto-2-hydroxybutanoate. Reaction R08648. No gene is listed for this step.
7) (S)-2-Aceto-2-hydroxybutanoate <=> (R)-3-Hydroxy-3-methyl-2-oxopentanoate (R05069, EC 1.1.1.86). Catalysed by ketol-acid reductoisomerase: HPPN135_01690.
8) (R)-3-Hydroxy-3-methyl-2-oxopentanoate <=> (R)-2,3-Dihydroxy-3-methylpentanoate. (R)-2,3-Dihydroxy-3-methylpentanoate + NADP+ <=> (R)-3-Hydroxy-3-methyl-2-oxopentanoate + NADPH + H+ (R05068, EC 1.1.1.86). Catalysed by ketol-acid reductoisomerase: HPPN135_01690.
9) (R)-2,3-Dihydroxy-3-methylpentanoate <=> (S)-3-Methyl-2-oxopentanoic acid. Reaction R05070. No gene is listed for this step.
10) (S)-3-Methyl-2-oxopentanoic acid <=> L-Isoleucine. L-Isoleucine + 2-Oxoglutarate <=> (S)-3-Methyl-2-oxopentanoic acid + L-Glutamate (R02199, EC 2.6.1.42). Catalysed by branched-chain amino acid aminotransferase: HPPN135_07425.

Pantothenate biosynthesis, valine/L-aspartate => pantothenate (module M00119, partly present):
1) L-Valine <=> 3-Methyl-2-oxobutanoic acid. Reaction R01214 (HPPN135_07425), as in step 5 of module M00019.
2) 3-Methyl-2-oxobutanoic acid <=> 2-Dehydropantoate. 5,10-Methylenetetrahydrofolate + 3-Methyl-2-oxobutanoic acid + H2O <=> Tetrahydrofolate + 2-Dehydropantoate (R01226, EC 2.1.2.11). Catalysed by 3-methyl-2-oxobutanoate hydroxymethyltransferase: panB (HPPN135_01990).
3) 2-Dehydropantoate <=> (R)-Pantoate. Reaction R02472. No gene is listed for this step.
4) New starting compound: L-Aspartate <=> beta-Alanine. L-Aspartate <=> beta-Alanine + CO2 (R00489, EC 4.1.1.11). Catalysed by aspartate 1-decarboxylase: HPPN135_00165.
5) (R)-Pantoate + beta-Alanine <=> Pantothenate. ATP + (R)-Pantoate + beta-Alanine <=> AMP + Diphosphate + Pantothenate (R02473, EC 6.3.2.1). Catalysed by pantoate--beta-alanine ligase: panC (HPPN135_00030).

C10-C20 isoprenoid biosynthesis, bacteria (module M00364, partly present):
1) Dimethylallyl diphosphate + Isopentenyl diphosphate <=> Geranyl diphosphate. Dimethylallyl diphosphate + Isopentenyl diphosphate <=> Diphosphate + Geranyl diphosphate (R01658, EC 2.5.1.1). Catalysed by farnesyl diphosphate synthase: HPPN135_04590.
2) Geranyl diphosphate + Isopentenyl diphosphate <=> trans,trans-Farnesyl diphosphate. Geranyl diphosphate + Isopentenyl diphosphate <=> Diphosphate + trans,trans-Farnesyl diphosphate (R02003, EC 2.5.1.10). Catalysed by farnesyl diphosphate synthase: HPPN135_04590.
3) trans,trans-Farnesyl diphosphate + Isopentenyl diphosphate <=> Geranylgeranyl diphosphate. Reaction R02061. No gene is listed for this step.

Further reactions:
Acetyl-CoA <=> Acetoacetyl-CoA. 2 Acetyl-CoA <=> CoA + Acetoacetyl-CoA (R00238, EC 2.3.1.9). Catalysed by acetyl-CoA C-acetyltransferase: HPPN135_03400.
trans-Anhydromevalonate 5-phosphate <=> Isopentenyl phosphate. trans-Anhydromevalonate 5-phosphate <=> Isopentenyl phosphate + CO2 (R12895, EC 4.1.1.126). Catalysed by flavin prenyltransferase: HPPN135_07470.
Glycolate + Oxygen <=> Glyoxylate + Hydrogen peroxide (R00475, EC 1.1.3.15). Catalysed by glycolate dehydrogenase FAD-linked subunit: HPPN135_02490.
Hydrogen peroxide <=> Oxygen. 2 Hydrogen peroxide <=> Oxygen + 2 H2O (R00009, EC 1.11.1.6). Catalysed by catalase: HPPN135_02375, HPPN135_04325.
Glycine <=> L-Serine. 5,10-Methylenetetrahydrofolate + Glycine + H2O <=> Tetrahydrofolate + L-Serine (R00945, EC 2.1.2.1). Catalysed by glycine hydroxymethyltransferase: HPPN135_00920.
Demethylmenaquinol <=> Menaquinol. Demethylmenaquinol + S-Adenosyl-L-methionine <=> Menaquinol + S-Adenosyl-L-homocysteine (R09736, EC 2.1.1.163). Catalysed by demethylmenaquinone methyltransferase / 2-methoxy-6-polyprenyl-1,4-benzoquinol methylase: ubiE (HPPN135_07510).
4-Hydroxybenzoate + all-trans-Polyprenyl diphosphate <=> 4-Hydroxy-3-polyprenylbenzoate. all-trans-Polyprenyl diphosphate + 4-Hydroxybenzoate <=> 4-Hydroxy-3-polyprenylbenzoate + Diphosphate (R05000, EC 2.5.1.39). Catalysed by 4-hydroxybenzoate polyprenyltransferase: ubiA (HPPN135_06955).
4-Hydroxy-3-polyprenylbenzoate <=> 2-Polyprenylphenol. 2-Polyprenylphenol + CO2 <=> 4-Hydroxy-3-polyprenylbenzoate (R04985, EC 4.1.1.98). Catalysed by 4-hydroxy-3-polyprenylbenzoate decarboxylase: HPPN135_05365; flavin prenyltransferase: HPPN135_07470.
2-Methoxy-6-all-trans-polyprenyl-1,4-benzoquinol <=> 5-Methoxy-2-methyl-3-(all-trans-polyprenyl)benzene-1,4-diol. S-Adenosyl-L-methionine + 2-Methoxy-6-all-trans-polyprenyl-1,4-benzoquinol <=> S-Adenosyl-L-homocysteine + 5-Methoxy-2-methyl-3-(all-trans-polyprenyl)benzene-1,4-diol (R09737, EC 2.1.1.201). Catalysed by demethylmenaquinone methyltransferase / 2-methoxy-6-polyprenyl-1,4-benzoquinol methylase: ubiE.
D-Mannose 6-phosphate <=> D-Mannose 1-phosphate (R01818, EC 5.4.2.8). Catalysed by phosphomannomutase / phosphoglucomutase: HPPN135_06550.
D-Mannose 1-phosphate <=> GDP-mannose. GTP + D-Mannose 1-phosphate <=> Diphosphate + GDP-mannose (R00885, EC 2.7.7.13). Catalysed by mannose-1-phosphate guanylyltransferase: HPPN135_00205.
Anthraniloyl-CoA <=> 2-Methylquinolin-4-ol. Anthraniloyl-CoA + 2 Malonyl-CoA <=> 2-Methylquinolin-4-ol + 3 CO2 + 3 CoA (R12049, EC 2.3.1.-). Catalysed by acyl carrier protein: acpP (HPPN135_02760).
Indoleglycerol phosphate <=> Indole. Indoleglycerol phosphate <=> Indole + D-Glyceraldehyde 3-phosphate (R02340, EC 4.2.1.20). Catalysed by tryptophan synthase alpha chain: trpA; tryptophan synthase beta chain: HPPN135_06565.
L-Methionine <=> S-Adenosyl-L-methionine. Orthophosphate + Diphosphate + S-Adenosyl-L-methionine <=> ATP + L-Methionine + H2O (R00177, EC 2.5.1.6). Catalysed by S-adenosylmethionine synthetase: HPPN135_00995.
Acetyl-CoA + Oxaloacetate <=> Citrate. Citrate + CoA <=> Acetyl-CoA + H2O + Oxaloacetate (R00351, EC 2.3.3.1). Catalysed by citrate synthase: gltA (HPPN135_00125).
Citrate <=> cis-Aconitate. Citrate <=> cis-Aconitate + H2O (R01325, EC 4.2.1.3). Catalysed by aconitate hydratase 2 / 2-methylisocitrate dehydratase: HPPN135_03840.
cis-Aconitate <=> Isocitrate. Isocitrate <=> cis-Aconitate + H2O (R01900, EC 4.2.1.3). Catalysed by aconitate hydratase 2 / 2-methylisocitrate dehydratase: HPPN135_03840.
Ammonia <=> L-Glutamine. ATP + L-Glutamate + Ammonia <=> ADP + Orthophosphate + L-Glutamine (R00253, EC 6.3.1.2). Catalysed by glutamine synthetase: HPPN135_02505.
L-Glutamine <=> Carbamoyl phosphate. 2 ATP + L-Glutamine + HCO3- + H2O <=> 2 ADP + Orthophosphate + L-Glutamate + Carbamoyl phosphate (R00575, EC 6.3.5.5). Catalysed by carbamoyl-phosphate synthase large subunit: carB (HPPN135_04540); carbamoyl-phosphate synthase small subunit: HPPN135_06345.
Chorismate <=> Prephenate (R01715, EC 5.4.99.5). Catalysed by chorismate mutase: HPPN135_01500.
Phenylpyruvate <=> L-Phenylalanine. L-Phenylalanine + 2-Oxoglutarate <=> Phenylpyruvate + L-Glutamate (R00694, EC 2.6.1.1). Catalysed by aspartate aminotransferase: HPPN135_03310.
trans,trans-Farnesyl diphosphate <=> di-trans,poly-cis-Undecaprenyl diphosphate. trans,trans-Farnesyl diphosphate + 8 Isopentenyl diphosphate <=> di-trans,poly-cis-Undecaprenyl diphosphate + 8 Diphosphate (R06447, EC 2.5.1.31). Catalysed by undecaprenyl diphosphate synthase: HPPN135_06255.
